mbry_add_from_modelseed_5 (xinlia/BuildGEM): Reactions with no subsystem
Organism: Methylocystis bryophila
15 reactions.

1. acyl-[acyl-carrier-protein]:NAD+ oxidoreductase (rxn05994_c0), EC 1.3.1.9
   Acyl-[acyl-carrier protein] + NAD <=> trans-2,3-Dehydroacyl-[acyl-carrier protein] + NADH + H+  (cytosol)

2. Acyl-[acyl-carrier protein]:NADP+ oxidoreductase (A-specific) (rxn05995_c0), EC 1.3.1.10, 1.3.1.104, 1.3.1.39
   NADP + Acyl-[acyl-carrier protein] <=> NADPH + H+ + trans-2,3-Dehydroacyl-[acyl-carrier protein]  (cytosol)

3. Acyl-[acyl-carrier-protein]:malonyl-[acyl-carrier-protein] C-acyltransferase (decarboxylating) (rxn06238_c0), EC 2.3.1.41
   Malonyl-acyl-carrierprotein- + Acyl-[acyl-carrier protein] => CO2 + ACP + 3-Oxoacyl-[acyl-carrier protein]  (cytosol)

4. GramNegativeBiomass auto biomass (bio1_biomass)
   0.0250106 core oligosaccharide lipid A + 0.00280616 2-Demethylmenaquinone 8 + 0.00280616 Cu2+ + 0.0311453 Stearoylcardiolipin (B. subtilis) + 0.00280616 Spermidine + 0.0250106 Peptidoglycan polymer (n subunits) + Protein biosynthesis + 0.00280616 Mn2+ + RNA transcription + 0.0311453 Phosphatidylglycerol dioctadecanoyl + 0.00280616 Mg + 0.00280616 Zn2+ + 0.00280616 Ubiquinone-8 + DNA replication + 0.0311453 phosphatidylethanolamine dioctadecanoyl + 0.00280616 Menaquinone 8 + 0.00280616 K+ + 0.00280616 Ca2+ + 0.241799 L-Isoleucine + 0.0117896 dATP + 0.0841036 CTP + 0.00280616 Cl- + 0.0250106 Bactoprenyl diphosphate + 0.00280616 FMN + 0.120677 L-Tyrosine + 0.135407 GTP + 0.200831 L-Asparagine + 0.00280616 NAD + 0.00280616 Tetrahydrofolate + 0.0472019 L-Tryptophan + 0.200831 L-Aspartate + 40.1102 ATP + 0.00280616 ACP + 0.0202474 dGTP + 0.00280616 CoA + 0.00280616 Siroheme + 0.00280616 NADP + 0.154519 L-Phenylalanine + 0.0761465 L-Cysteine + 0.00280616 Calomide + 0.00280616 Putrescine + 0.352233 L-Valine + 0.285438 L-Lysine + 0.179456 L-Serine + 0.00280616 Fe2+ + 0.00280616 FAD + 0.427934 L-Alanine + 0.00280616 Riboflavin + 0.00280616 fe3 + 0.0792636 L-Histidine + 0.00280616 S-Adenosyl-L-methionine + 0.00280616 TPP + 0.211073 L-Threonine + 0.246697 L-Arginine + 0.00280616 10-Formyltetrahydrofolate + 0.184355 L-Proline + 0.50987 Glycine + 0.00280616 Sulfate + 35.5403 H2O + 0.00280616 BIOT + 0.00280616 5-Methyltetrahydrofolate + 0.0117896 TTP + 0.00280616 Pyridoxal phosphate + 0.127801 L-Methionine + 0.0908319 UTP + 0.0202474 dCTP + 0.00280616 UDP-N-acetylglucosamine + 0.00280616 GSH + 0.00280616 Heme_c + 0.00280616 Co2+ + 0.219088 L-Glutamate + 0.219088 L-Glutamine + 0.375389 L-Leucine => Biomass + 0.0250106 Peptidoglycan polymer (n-1 subunits) + 40 H+ + 0.00280616 Dimethylbenzimidazole + 0.00280616 Cobinamide + 39.9972 Phosphate + 0.484592 PPi + 40 ADP + 0.00280616 apo-ACP  (cytosol)

5. Long-chain carboxylate:CoA ligase (AMP-forming) (rxn05830_c0), EC 6.2.1.3
   Long-chain carboxylate + ATP + CoA => Acyl-CoA + PPi + AMP  (cytosol)

6. 2-Methyl-3-oxopropanoate:NAD+ oxidoreductase (CoA-propanoylating) (rxn00671_c0), EC 1.2.1.27
   NAD + CoA + 3-Oxo-2-methylpropanoate => NADH + CO2 + Propionyl-CoA  (cytosol)

7. ATP:D-fructose 6-phosphotransferase (rxn00547_c0), EC 2.7.1.1, 2.7.1.4
   ATP + D-Fructose => ADP + H+ + D-fructose-6-phosphate  (cytosol)

8. D-glucose-6-phosphate aldose-ketose-isomerase (rxn00558_c0), EC 5.3.1.9
   D-glucose-6-phosphate <=> D-fructose-6-phosphate  (cytosol)

9. ATP:N-acetyl-D-glucosamine 1-phosphotransferase (rxn13990_c0), EC 2.7.1.162
   ATP + N-Acetyl-D-glucosamine => ADP + H+ + N-Acetyl-D-glucosamine1-phosphate  (cytosol)

10. UDP-N-acetyl-D-mannosamine:N-acetyl-beta-D-glucosaminyldiphosphoundecaprenol beta-1,4-N-acetylmannosaminyltransferase (rxn39612_c0)
   UDP-N-acetyl-D-mannosamine + Undecaprenyl diphospho N-acetyl-glucosamine => (GlcNAc)1(ManNAc)1(PP-Und)1 + UDP  (cytosol)

11. nan (rxn40381_c0)
   Acetylhistone + H2O + NAD => Histone-L-lysine + 2''-O-acetyl-ADP-ribose + Nicotinamide  (cytosol)

12. L-phenylalanine,tetrahydrobiopterin:oxygen oxidoreductase(4-hydroxylating) (rxn04989_c0), EC 1.14.16.1
   O2 + L-Phenylalanine + Tetrahydrobiopterin => L-Tyrosine + 4a-Hydroxytetrahydrobiopterin  (cytosol)

13. 4a-hydroxytetrahydrobiopterin hydro-lyase (rxn03236_c0), EC 4.2.1.96
   4a-Hydroxytetrahydrobiopterin => H2O + Dihydrobiopterin  (cytosol)

14. nan (rxn40382_c0)
   H2O + NAD + Acetylhistone => Protein lysine + Nicotinamide + 2''-O-acetyl-ADP-ribose  (cytosol)

15. enterobactin Fe(III) binding (spontaneous) (rxn08502_c0)
   Enterobactin + fe3 <=> Fe-enterochlin  (cytosol)